KBase model GCF_000767615.3: Fatty acid elongation
Organism: Pandoraea pnomenusa
18 reactions and 28 genes.
The model file names no subsystems; reactions are grouped by the subsystem or pathway that their identifiers have in BiGG, VMH, KEGG or MetaCyc, so a group may be only a fragment of its pathway.

reaction | equation | compartment | EC | gene rule | PMID
rxn03239_c0: (S)-3-Hydroxyhexadecanoyl-CoA:NAD+ oxidoreductase | NAD + (S)-3-Hydroxyhexadecanoyl-CoA <=> NADH + H+ + 3-Oxopalmitoyl-CoA | cytosol | 1.1.1.211, 1.1.1.35 | LV28_RS29355 and LV28_RS44400 and LV28_RS39110 and LV28_RS35345 and LV28_RS40865 and LV28_RS34870 | -
rxn02804_c0: myristoyl-CoA:acetylCoA C-myristoyltransferase | Acetyl-CoA + Myristoyl-CoA <=> CoA + 3-Oxopalmitoyl-CoA | cytosol | 2.3.1.155, 2.3.1.16 | LV28_RS47785 and LV28_RS30065 and LV28_RS46335 and LV28_RS45340 and LV28_RS44395 and LV28_RS34390 and LV28_RS26500 and LV28_RS34720 and LV28_RS34415 | -
rxn03248_c0: Hexanoyl-CoA:acetyl-CoA C-acyltransferase | Acetyl-CoA + Hexanoyl-CoA <=> CoA + 3-Oxooctanoyl-CoA | cytosol | 2.3.1.16 | LV28_RS47785 and LV28_RS30065 and LV28_RS46335 and LV28_RS45340 and LV28_RS44395 and LV28_RS34390 and LV28_RS26500 and LV28_RS34720 and LV28_RS34415 | -
rxn03246_c0: (S)-Hydroxyoctanoyl-CoA:NAD+ oxidoreductase | NAD + (S)-Hydroxyoctanoyl-CoA <=> NADH + H+ + 3-Oxooctanoyl-CoA | cytosol | 1.1.1.211, 1.1.1.35 | LV28_RS29355 and LV28_RS44400 and LV28_RS35345 and LV28_RS39110 and LV28_RS40865 and LV28_RS34870 | -
rxn03245_c0: (S)-Hydroxydecanoyl-CoA hydro-lyase | (S)-Hydroxydecanoyl-CoA <=> H2O + (2E)-Decenoyl-CoA | cytosol | 4.2.1.17, 4.2.1.74 | LV28_RS44390 and LV28_RS41885 and LV28_RS34930 and LV28_RS40585 and LV28_RS32090 and LV28_RS26945 and LV28_RS44400 and LV28_RS36755 and LV28_RS43575 and LV28_RS26430 and LV28_RS46210 and LV28_RS34870 and LV28_RS35340 | -
rxn02911_c0: (S)-3-Hydroxydodecanoyl-CoA hydro-lyase | (S)-3-Hydroxydodecanoyl-CoA <=> H2O + (2E)-Dodecenoyl-CoA | cytosol | 4.2.1.17, 4.2.1.74 | LV28_RS44390 and LV28_RS41885 and LV28_RS34930 and LV28_RS40585 and LV28_RS32090 and LV28_RS26945 and LV28_RS44400 and LV28_RS36755 and LV28_RS43575 and LV28_RS26430 and LV28_RS46210 and LV28_RS34870 and LV28_RS35340 | -
rxn06777_c0: (S)-3-Hydroxytetradecanoyl-CoA:NAD+ oxidoreductase | NAD + (S)-3-Hydroxytetradecanoyl-CoA <=> NADH + H+ + 3-Oxotetradecanoyl-CoA | cytosol | 1.1.1.211, 1.1.1.35 | LV28_RS29355 and LV28_RS44400 and LV28_RS39110 and LV28_RS35345 and LV28_RS40865 and LV28_RS34870 | -
rxn06510_c0: Lauroyl-CoA:acetyl-CoA C-acyltransferase | Acetyl-CoA + Lauroyl-CoA <=> CoA + 3-Oxotetradecanoyl-CoA | cytosol | 2.3.1.16 | LV28_RS47785 and LV28_RS30065 and LV28_RS46335 and LV28_RS45340 and LV28_RS44395 and LV28_RS34390 and LV28_RS26500 and LV28_RS34720 and LV28_RS34415 | -
rxn03240_c0: (S)-3-Hydroxyhexadecanoyl-CoA hydro-lyase | (S)-3-Hydroxyhexadecanoyl-CoA <=> H2O + (2E)-Hexadecenoyl-CoA | cytosol | 4.2.1.17, 4.2.1.74 | LV28_RS44390 and LV28_RS41885 and LV28_RS34930 and LV28_RS40585 and LV28_RS32090 and LV28_RS26945 and LV28_RS44400 and LV28_RS36755 and LV28_RS43575 and LV28_RS26430 and LV28_RS46210 and LV28_RS34870 and LV28_RS35340 | -
rxn03244_c0: (S)-Hydroxydecanoyl-CoA:NAD+ oxidoreductase | NAD + (S)-Hydroxydecanoyl-CoA <=> NADH + H+ + 3-Oxodecanoyl-CoA | cytosol | 1.1.1.211, 1.1.1.35 | LV28_RS29355 and LV28_RS44400 and LV28_RS39110 and LV28_RS35345 and LV28_RS40865 and LV28_RS34870 | -
rxn02680_c0: Octanoyl-CoA:acetyl-CoA C-acyltransferase | Acetyl-CoA + Octanoyl-CoA <=> CoA + 3-Oxodecanoyl-CoA | cytosol | 2.3.1.16 | LV28_RS47785 and LV28_RS30065 and LV28_RS46335 and LV28_RS45340 and LV28_RS44395 and LV28_RS34390 and LV28_RS26500 and LV28_RS34720 and LV28_RS34415 | -
rxn03247_c0: (S)-Hydroxyoctanoyl-CoA hydro-lyase | (S)-Hydroxyoctanoyl-CoA <=> H2O + (2E)-Octenoyl-CoA | cytosol | 4.2.1.17, 4.2.1.74 | LV28_RS44390 and LV28_RS41885 and LV28_RS34930 and LV28_RS40585 and LV28_RS32090 and LV28_RS26945 and LV28_RS44400 and LV28_RS36755 and LV28_RS43575 and LV28_RS26430 and LV28_RS46210 and LV28_RS34870 and LV28_RS35340 | -
rxn03243_c0: Decanoyl-CoA:acetyl-CoA C-acyltransferase | Acetyl-CoA + Decanoyl-CoA <=> CoA + 3-Oxododecanoyl-CoA | cytosol | 2.3.1.16 | LV28_RS47785 and LV28_RS30065 and LV28_RS46335 and LV28_RS45340 and LV28_RS44395 and LV28_RS34390 and LV28_RS26500 and LV28_RS34720 and LV28_RS34415 | -
rxn03242_c0: (S)-3-Hydroxydodecanoyl-CoA:NAD+ oxidoreductase | NAD + (S)-3-Hydroxydodecanoyl-CoA <=> NADH + H+ + 3-Oxododecanoyl-CoA | cytosol | 1.1.1.211, 1.1.1.35 | LV28_RS29355 and LV28_RS44400 and LV28_RS35345 and LV28_RS39110 and LV28_RS40865 and LV28_RS34870 | -
rxn03249_c0: (S)-Hydroxyhexanoyl-CoA:NAD+ oxidoreductase | NAD + (S)-Hydroxyhexanoyl-CoA <=> NADH + H+ + 3-Oxohexanoyl-CoA | cytosol | 1.1.1.211, 1.1.1.35 | LV28_RS29355 and LV28_RS44400 and LV28_RS39110 and LV28_RS35345 and LV28_RS40865 and LV28_RS34870 | -
rxn00874_c0: butanoyl-CoA:acetyl-CoA C-butanoyltransferase | Acetyl-CoA + Butyryl-CoA <=> CoA + 3-Oxohexanoyl-CoA | cytosol | 2.3.1.16, 2.3.1.9 | (LV28_RS47785 and LV28_RS30065 and LV28_RS46335 and LV28_RS45340 and LV28_RS44395 and LV28_RS34390 and LV28_RS26500 and LV28_RS34720 and LV28_RS34415) or (LV28_RS44950 and LV28_RS47785 and LV28_RS26935 and LV28_RS46335 and LV28_RS45340 and LV28_RS44395 and LV28_RS34390 and LV28_RS26500 and LV28_RS34720 and LV28_RS34415) | -
rxn03241_c0: (S)-3-Hydroxytetradecanoyl-CoA hydro-lyase | (S)-3-Hydroxytetradecanoyl-CoA <=> H2O + (2E)-Tetradecenoyl-CoA | cytosol | 4.2.1.17, 4.2.1.74 | LV28_RS44390 and LV28_RS41885 and LV28_RS34930 and LV28_RS40585 and LV28_RS32090 and LV28_RS26945 and LV28_RS44400 and LV28_RS36755 and LV28_RS43575 and LV28_RS26430 and LV28_RS46210 and LV28_RS34870 and LV28_RS35340 | -
rxn03250_c0: (S)-Hydroxyhexanoyl-CoA hydro-lyase | (S)-Hydroxyhexanoyl-CoA => H2O + (2E)-Hexenoyl-CoA | cytosol | 4.2.1.-, 4.2.1.17, 4.2.1.74 | - | -

Genes: LV28_RS29355, LV28_RS44400, LV28_RS39110, LV28_RS35345, LV28_RS40865, LV28_RS34870, LV28_RS47785, LV28_RS30065, LV28_RS46335, LV28_RS45340, LV28_RS44395, LV28_RS34390, LV28_RS26500, LV28_RS34720, LV28_RS34415, LV28_RS44390, LV28_RS41885, LV28_RS34930, LV28_RS40585, LV28_RS32090, LV28_RS26945, LV28_RS36755, LV28_RS43575, LV28_RS26430, LV28_RS46210, LV28_RS35340, LV28_RS44950, LV28_RS26935